# Phospholipid Biosynthesis CL(10:0/12:0/10:0/12:0) (SMP0552754)

Organism: Tannerella forsythia
Category: Metabolite Pathway / Metabolic
Propagated by homology from SMP0001761

## Description
Phospholipids are membrane components in E. coli. The major phospholipids of E. coli are phosphatidylethanolamine, phosphatidylglycerol, and cardiolipin. All phospholipids contain sn-glycerol-3-phosphate esterified with fatty acids at the sn-1 and sn-2 positions. The reaction starts from a glycerone phosphate (dihydroxyacetone phosphate) produced in glycolysis. The glycerone phosphate is transformed into an sn-glycerol 3-phosphate (glycerol 3 phosphate) by NADPH-driven glycerol-3-phosphate dehydrogenase. sn-Glycerol 3-phosphate is transformed to a 1-acyl-sn-glycerol 3-phosphate (lysophosphatidic acid). This can be achieved by an sn-glycerol-3-phosphate acyltransferase that interacts either with a long-chain acyl-CoA or with an acyl-[acp]. The 1-acyl-sn-glycerol 3-phosphate is transformed into a 1,2-diacyl-sn-glycerol 3-phosphate (phosphatidic acid) through a 1-acylglycerol-3-phosphate O-acyltransferase. This compound is then converted into a CPD-diacylglycerol through a CTP phosphatidate cytididyltransferase. CPD-diacylglycerol can be transformed either into an L-1-phosphatidylserine or an L-1-phosphatidylglycerol-phosphate through a phosphatidylserine synthase or a phosphatidylglycerophosphate synthase, respectively. The L-1-phosphatidylserine transforms into L-1-phosphatidylethanolamine through a phosphatidylserine decarboxylase. On the other hand, L-1-phosphatidylglycerol-phosphate gets transformed into an L-1-phosphatidyl-glycerol through a phosphatidylglycerophosphatase. These 2 products combine to produce a cardiolipin and an ethanolamine. The L-1 phosphatidyl-glycerol can also interact with cardiolipin synthase resulting in a glycerol and a cardiolipin.